Cardiolipin Biosynthesis CL(15:1(9Z)/15:1(11Z)/15:1(11Z)/15:1(11Z)) (SMP0011244, PW012102)

Organism: Saccharomyces cerevisiae
Category: Metabolic

Steps:
1. Hydrogen Ion + Glycerone phosphate + NADPH => NADP + Glycerol 3-phosphate
2. (2E)-Hexadecenoyl-CoA + Glycerol 3-phosphate => Coenzyme A + 1-palmitoylglycerol 3-phosphate; catalysed by Glycerol-3-phosphate O-acyltransferase (GPT2, SCT1)
3. Palmityl-CoA + 1-palmitoylglycerol 3-phosphate => Coenzyme A + PA(15:1(9Z)/15:1(11Z)); catalysed by oleoyl-CoA: lysophosphatidate acyltransferase (LOA1, ALE1, TGL4, SLC1, TGL5)
4. Transport: PA(15:1(9Z)/15:1(11Z)) [Mitochondrial Outer Membrane] => PA(15:1(9Z)/15:1(11Z)) [Inner Membrane]; transporter: Ups1/Mdm35p heterodimer (UPS1, MDM35)
5. Transport: PA(15:1(9Z)/15:1(11Z)) [Endoplasmic Reticulum] => PA(15:1(9Z)/15:1(11Z)) [Mitochondrial Outer Membrane]; transporter: ERMES COMPLEX (MMM1, MDM12, MDM10, MDM34)
6. PA(15:1(9Z)/15:1(11Z)) + Cytidine triphosphate + Hydrogen Ion => CDP-DG(15:1(9Z)/15:1(11Z)) + Pyrophosphate; catalysed by Phosphatidate cytidylyltransferase (CDS1, TAM41); EC 2.7.7.41
7. CDP-DG(15:1(9Z)/15:1(11Z)) + Glycerol 3-phosphate => Cytidine monophosphate + Hydrogen Ion + PGP(15:1(9Z)/15:1(11Z)); catalysed by CDP-diacylglycerol--glycerol-3-phosphate 3-phosphatidyltransferase (PGS1); EC 2.7.8.5
8. Water + PGP(15:1(9Z)/15:1(11Z)) => PG(15:1(9Z)/15:1(11Z)) + Phosphate; catalysed by Phosphatidylglycerophosphatase GEP4, mitochondrial (GEP4); EC 3.1.3.27
9. PG(15:1(9Z)/15:1(11Z)) + CDP-DG(15:1(11Z)/15:1(11Z)) => Cytidine monophosphate + CL(15:1(9Z)/15:1(11Z)/15:1(11Z)/15:1(11Z)) + Hydrogen Ion; catalysed by Cardiolipin synthase (CMP-forming) (CRD1); EC 2.7.8.41
10. CL(15:1(9Z)/15:1(11Z)/15:1(11Z)/15:1(11Z)) => CL(15:1(9Z)/15:1(11Z)/15:1(11Z)/15:1(11Z)) (the change is not specified)
11. CL(15:1(9Z)/15:1(11Z)/15:1(11Z)/15:1(11Z)) => 1-MLCL(0:0/16:0/16:0/16:0); catalysed by lipase Cldp1 (CENPK1137D_3078)
12. 1-MLCL(0:0/16:0/16:0/16:0) => 2-MLCL(16:0/16:0/16:0/0:0)
13. 2-MLCL(16:0/16:0/16:0/0:0) => 2-MLCL(16:0/16:0/16:0/0:0) (the change is not specified)
14. 2-MLCL(16:0/16:0/16:0/0:0) => CL(15:1(9Z)/15:1(11Z)/15:1(11Z)/15:1(11Z)); catalysed by transacylase Taz1p (CENPK1137D_1833)

Proteins:
Glycerol-3-phosphate O-acyltransferase 2 (GPT2, P36148); Glycerol-3-phosphate O-acyltransferase 1 (SCT1, P32784); acyl-CoA:lyso-phospholipid acyltransferase (ALE1, Q08548); Probable 1-acyl-sn-glycerol-3-phosphate acyltransferase (SLC1, P33333); Lipase 4 (TGL4, P36165); Lysophosphatidic acid:oleoyl-CoA acyltransferase 1 (LOA1, Q06508); Lipase 5 (TGL5, Q12043); CDP-diacylglycerol--glycerol-3-phosphate 3-phosphatidyltransferase (PGS1, P25578); Phosphatidate cytidylyltransferase, mitochondrial (TAM41, P53230); Phosphatidylglycerophosphatase GEP4, mitochondrial (GEP4, P38812); Protein UPS1, mitochondrial (UPS1, Q05776); Mitochondrial distribution and morphology protein 34 (MDM34, P53083); Phosphatidate cytidylyltransferase (CDS1, P38221); Mitochondrial distribution and morphology protein 35 (MDM35, O60200); Maintenance of mitochondrial morphology protein 1 (MMM1, P41800); Mitochondrial distribution and morphology protein 10 (MDM10, P18409); Mitochondrial distribution and morphology protein 12 (MDM12, Q92328); Cardiolipin synthase (CMP-forming) (CRD1, Q07560); lipase Cldp1 (CENPK1137D_3078, N1P9W4); transacylase Taz1p (CENPK1137D_1833, N1NWI7)

Metabolites:
(2E)-Hexadecenoyl-CoA; 1-MLCL(0:0/16:0/16:0/16:0); 1-palmitoylglycerol 3-phosphate; 2-MLCL(16:0/16:0/16:0/0:0); CDP-DG(15:1(11Z)/15:1(11Z)); CDP-DG(15:1(9Z)/15:1(11Z)); CL(15:1(9Z)/15:1(11Z)/15:1(11Z)/15:1(11Z)); Coenzyme A; Cytidine monophosphate; Cytidine triphosphate; Glycerol 3-phosphate; Glycerone phosphate; Hydrogen Ion; NADP; NADPH; PA(15:1(9Z)/15:1(11Z)); PG(15:1(9Z)/15:1(11Z)); PGP(15:1(9Z)/15:1(11Z)); Palmityl-CoA; Phosphate; Pyrophosphate; Water

Summary:
The biosynthesis of cardiolipin (CL) begins in the endoplasmic reticulum. Glycerone phosphate interacts with an NADPH resulting in the release of NADP and glycerol 3-phosphate. Glycerol 3-phosphate reacts with glycerol-3-phosphate O-acyltransferase resulting in the release of 1-acyl-sn-glycerol 3-phosphate (lysophosphatidic acid or LysoPA). The resulting compound reacts with an acyl-CoA via lysophosphatidate acyltransferase, resulting in the release of a phosphatidic acid (PA or 1,2-diacyl-sn-glycerol 3-phosphate). Phosphatidic acid is transported to the mitochondrial outer membrane. Once in, it gets transported into the mitochondrial inner membrane. The phosphatidic acid reacts with cytidine triphosphate through a phosphatidate cytidyltransferase resulting in the release of a CDP-diacylglycerol (CDP-DG). The resulting compound reacts with a glycerol 3-phosphate through a CDP-diacylglycerol-glycerol-3-phosphate 3-phosphatidyltransferase resulting in the release of cytidine monophosphate and phosphatidylglycerophosphate (PGP). PGP reacts with phosphatidylglycerophosphatase GEP4 resulting in the release of phosphatidylglycerol (PG). PG reacts with a CDP-DG through a cardiolipin synthase resulting in the release of CL and cytidine monophosphate. Cardiolipin remodelling begins with the removal of an acyl chain to form 1-monolysocardiolipin (1-MLCL) via the lipase Cld1p. This is followed by the enzyme Taz1p transferring an acyl chain from a phospholipid (e.g. phosphatidylcholine) to reform cardiolipin.